Pyruvate metabolism in Escherichia coli str. K-12 substr. MG1655
Subsystem of ecoli_but (nlarusstone/cf_fba), a genome-scale metabolic model of Escherichia coli str. K-12 substr. MG1655. It holds 10 reactions and 39 genes.
The model file names no subsystems; reactions are grouped by the subsystem or pathway that their identifiers have in BiGG, VMH, KEGG or MetaCyc, so a group may be only a fragment of its pathway.

1. acetate kinase, EC 2.7.2.1, 2.7.2.15
   Acetate + ATP ⇌ Acetyl phosphate + ADP  (cytoplasm)
   Genes: tdcD or ackA or purT

2. phosphotransacetylase, EC 2.3.1.8
   Acetyl-CoA + Phosphate ⇌ Acetyl phosphate + CoA  (cytoplasm)
   Genes: pta or eutD

3. acetyl-CoA synthetase, EC 6.2.1.1
   Acetate + ATP + CoA → Acetyl-CoA + AMP + Diphosphate  (cytoplasm)
   Genes: acs

4. acetaldehyde dehydrogenase (acetylating), EC 1.2.1.10
   Acetaldehyde + CoA + NAD+ ⇌ Acetyl-CoA + H+ + NADH  (cytoplasm)
   Genes: mhpF or adhE

5. pyruvate synthase
   CoA + 2 flavodoxin semi oxidized + Pyruvate ⇌ Acetyl-CoA + CO2 + 2 Flavodoxin reduced + H+  (cytoplasm)
   Genes: (fldA and ydbK) or (fldB and ydbK)

6. alcohol dehydrogenase (ethanol), EC 1.1.1.1, 1.1.1.71
   Ethanol + NAD+ ⇌ Acetaldehyde + H+ + NADH  (cytoplasm)
   Genes: adhP or adhE or frmA

7. D-lactate dehydrogenase, EC 1.1.1.28
   D-Lactate + NAD+ ⇌ H+ + NADH + Pyruvate  (cytoplasm)
   Genes: dld or ldhA

8. pyruvate formate lyase, EC 2.3.1.54
   CoA + Pyruvate → Acetyl-CoA + Formate  (cytoplasm)
   Genes: (pflA and pflB) or (pflA and tdcE) or (pflD and pflC) or ((pflA and pflB) and grcA)

9. Formate-hydrogen lyase
   Formate + H+ → CO2 + H2  (cytoplasm)
   Genes: (fdhF and (hyfA and hyfB and hyfC and hyfD and hyfE and hyfF and hyfG and hyfH and hyfI and hyfJ)) or (fdhF and (hycG and hycF and hycE and hycD and hycC and hycB)) Closed in the default model.

10. oxaloacetate decarboxylase, EC 1.1.1.38, 1.1.1.40, 4.1.1.3
   H+ + Oxaloacetate → CO2 + Pyruvate  (cytoplasm)
   Genes: eda